One subsystem of Path2Models BMID000000141306, a genome-scale metabolic model of Mycoplasma hominis (strain ATCC 23114 / NBRC 14850 / NCTC 10111 / PG21): 3 reactions and 1 gene.
The model assigns no subsystems; reactions are grouped by the KEGG pathway of their KEGG reaction, so a group may be only a fragment of its pathway. Arrows are two-way because the pipeline did not curate directions.

1. ATP:FMN adenylyltransferase, EC 2.7.7.2
   H(+) + ATP + flavin mononucleotide ⇌ diphosphate(3-) + FAD  (intracellular)
   Genes: MHO_2380

2. ATP:riboflavin 5'-phosphotransferase, EC 2.7.1.26
   H(+) + flavin mononucleotide + ADP ⇌ riboflavin + ATP  (intracellular)
   Genes: MHO_2380

3. CTP:riboflavin 5'-phosphotransferase, EC 2.7.1.161
   H(+) + CDP + flavin mononucleotide ⇌ riboflavin + CTP(3-)  (intracellular)
   Genes: MHO_2380

Subsystem: Riboflavin metabolism